Fatty acid elongation in Burkholderiales bacterium 1_1_47
Subsystem of 469610.0 (lanl/friendlyNets), a genome-scale metabolic model of Burkholderiales bacterium 1_1_47. It holds 6 reactions and 1 gene.
The model file names no subsystems; reactions are grouped by the subsystem or pathway that their identifiers have in BiGG, VMH, KEGG or MetaCyc, so a group may be only a fragment of its pathway.

- (S)-Hydroxydecanoyl-CoA <-> (2E)-Decenoyl-CoA + H2O in the cytosol. (S)-Hydroxydecanoyl-CoA hydro-lyase (EC 4.2.1.17, 4.2.1.74), encoded by EFL84045.1.
- (S)-3-Hydroxydodecanoyl-CoA <-> (2E)-Dodecenoyl-CoA + H2O in the cytosol. (S)-3-Hydroxydodecanoyl-CoA hydro-lyase (EC 4.2.1.17, 4.2.1.74), encoded by EFL84045.1.
- (S)-3-Hydroxyhexadecanoyl-CoA <-> (2E)-Hexadecenoyl-CoA + H2O in the cytosol. (S)-3-Hydroxyhexadecanoyl-CoA hydro-lyase (EC 4.2.1.17, 4.2.1.74), encoded by EFL84045.1.
- (S)-Hydroxyoctanoyl-CoA <-> (2E)-Octenoyl-CoA + H2O in the cytosol. (S)-Hydroxyoctanoyl-CoA hydro-lyase (EC 4.2.1.17, 4.2.1.74), encoded by EFL84045.1.
- (S)-3-Hydroxytetradecanoyl-CoA <-> (2E)-Tetradecenoyl-CoA + H2O in the cytosol. (S)-3-Hydroxytetradecanoyl-CoA hydro-lyase (EC 4.2.1.17, 4.2.1.74), encoded by EFL84045.1.
- (S)-Hydroxyhexanoyl-CoA <-> (2E)-Hexenoyl-CoA + H2O in the cytosol. (S)-Hydroxyhexanoyl-CoA hydro-lyase (EC 4.2.1.-, 4.2.1.17, 4.2.1.74), encoded by EFL84045.1.